L-isoleucine biosynthesis III in an organism or community that the file does not name
Subsystem of SRR22360833_bin.13 (ParkinsonLab/Chicken_microbiome), a genome-scale metabolic model of an organism or community that the file does not name. It holds 3 reactions and 2 genes.

1. L-Leucine:2-oxoglutarate aminotransferase, EC 2.6.1.42
   2-Oxoglutarate + L-Leucine <=> L-Glutamate + 4MOP  (cytosol)
   Genes: k141_179329_5919_4864 or k141_185913_2677_1505

2. L-Valine:2-oxoglutarate aminotransferase, EC 2.6.1.42
   2-Oxoglutarate + L-Valine <=> L-Glutamate + 3-Methyl-2-oxobutanoate  (cytosol)
   Genes: k141_179329_5919_4864 or k141_185913_2677_1505

3. L-Isoleucine:2-oxoglutarate aminotransferase, EC 2.6.1.42
   2-Oxoglutarate + L-Isoleucine <=> L-Glutamate + 3MOP  (cytosol)
   Genes: k141_179329_5919_4864 or k141_185913_2677_1505